Valine, leucine, and isoleucine metabolism in Bacteroides nordii CL02T12C05
Subsystem of AGORA2 Bacteroides nordii CL02T12C05, a genome-scale metabolic model of Bacteroides nordii CL02T12C05, version 2.01. It holds 27 reactions and 17 genes.

1. dihydroxy-acid dehydratase (2,3-dihydroxy-3-methylbutanoate), EC 4.2.1.9
   (R)-2,3-Dihydroxy-3-methylbutanoate -> 3-methyl-2-oxobutanoate + H2O  (cytosol)
   Genes: 997884.3.1284.peg

2. 3-methyl-2-oxobutanoate synthase, EC 2.3.3.13, 4.1.3.12
   3-Carboxy-3-hydroxy-4-methylpentanoate + CoA + H+ <-> 3-methyl-2-oxobutanoate + Acetyl-CoA + H2O  (cytosol)
   Genes: 997884.3.2996.peg

3. Valine Transaminase, EC 2.6.1.42, 2.6.1.6
   2-Oxoglutarate + L-valine <-> 3-methyl-2-oxobutanoate + L-glutamate  (cytosol)
   Genes: 997884.3.4039_18.peg

4. Isoleucine Transaminase, EC 2.6.1.42
   2-Oxoglutarate + L-isoleucine <-> 3-methyl-2-oxopentanoate + L-glutamate  (cytosol)
   Genes: 997884.3.4039_18.peg

5. 2-oxoisovalerate dehydrogenase (acylating; 3-methyl-2-oxopentanoate), EC 1.2.1.25
   3-methyl-2-oxopentanoate + CoA + NAD+ -> 2-methylbutanoyl-CoA(4-) + CO2 + NADH  (cytosol)

6. Leucine Transaminase, EC 2.6.1.42, 2.6.1.6, 2.6.1.67
   2-Oxoglutarate + L-leucine <-> 4-methyl-2-oxopentanoate + L-glutamate  (cytosol)
   Genes: 997884.3.4039_18.peg

7. 2-oxoisovalerate dehydrogenase (acylating; 4-methyl-2-oxopentaoate), EC 1.2.1.25
   4-methyl-2-oxopentanoate + CoA + NAD+ <-> CO2 + Isovaleryl-CoA + NADH  (cytosol)

8. citramalate synthase
   Acetyl-CoA + H2O + Pyruvate -> (R)-2-Methylmalate + CoA + H+  (cytosol)
   Genes: 997884.3.2999.peg

9. 3 hydroxyisobutyrate dehydrogenase, EC 1.1.1.31
   3-hydroxy-2-methylpropanoate + NAD+ -> 2-methyl-3-oxopropanoate + H+ + NADH  (cytosol)
   Genes: g.28918.CDS.408

10. (2R,3S)-3-methylmalate:NAD+ oxidoreductase
   D-erythro-3-Methylmalate + NAD+ -> 2-Oxobutanoate + CO2 + NADH  (cytosol)
   Genes: 997884.3.3000.peg

11. (S)-2-Aceto-2-hydroxybutanoate pyruvate-lyase (carboxylating), EC 2.2.1.6
   2-Oxobutanoate + Hydroxy ethyl Thiamin diphosphate <-> (S)-2-Aceto-2-hydroxybutanoate + Thiamine diphosphate  (cytosol)
   Genes: 997884.3.1285_6.peg or 997884.3.1286_7.peg

12. (S)-2-Aceto-2-hydroxybutanoate isomerase, EC 1.1.1.86, 5.4.99.3
   (S)-2-Aceto-2-hydroxybutanoate <-> (R)-3-Hydroxy-3-methyl-2-oxopentanoate  (cytosol)
   Genes: g.28918.CDS.1617 or g.28918.CDS.1617

13. (R)-2,3-Dihydroxy-3-methylpentanoate:NADP+ oxidoreductase, EC 1.1.1.86
   (R)-2,3-Dihydroxy-3-methylpentanoate + NADP+ <-> (R)-3-Hydroxy-3-methyl-2-oxopentanoate + H+ + NADPH  (cytosol)
   Genes: g.28918.CDS.1617 or g.28918.CDS.1617

14. ketol-acid reductoisomerase (2-Acetolactate), EC 1.1.1.86
   (S)-2-Aceto-2-hydroxybutanoate + H+ + NADPH <-> (R)-2,3-Dihydroxy-3-methylpentanoate + NADP+  (cytosol)
   Genes: 997884.3.1288.peg

15. Dihydroxy-acid dehydratase (2,3-dihydroxy-3-methylpentanoate), EC 4.2.1.9
   (R)-2,3-Dihydroxy-3-methylpentanoate -> 3-methyl-2-oxopentanoate + H2O  (cytosol)
   Genes: 997884.3.1284.peg

16. pyruvatethiamin diphosphate acetaldehydetransferase, EC 2.2.1.6
   H+ + Pyruvate + Thiamine diphosphate -> CO2 + Hydroxy ethyl Thiamin diphosphate  (cytosol)
   Genes: 997884.3.peg.1285 or 997884.3.peg.1286

17. 2-Acetolactate pyruvate-lyase (carboxylating), EC 2.2.1.6
   (S)-2-Acetolactate + Thiamine diphosphate <-> Hydroxy ethyl Thiamin diphosphate + Pyruvate  (cytosol)
   Genes: 997884.3.1285_6.peg or 997884.3.1286_7.peg

18. 3-isopropylmalate dehydrogenase (EC 1.1.1.85)
   3-Carboxy-2-hydroxy-4-methylpentanoate + NAD+ <-> 3-Carboxy-4-methyl-2-oxopentanoate + H+ + NADH  (cytosol)
   Genes: 997884.3.3000.peg

19. 2-Oxo-4-methyl-3-carboxypentanoate decarboxylation, EC 1.1.1.85
   3-Carboxy-4-methyl-2-oxopentanoate + H+ -> 4-methyl-2-oxopentanoate + CO2  (cytosol)

20. 3-isopropylmalate dehydratase, EC 4.2.1.33
   3-Carboxy-2-hydroxy-4-methylpentanoate <-> 2-Isopropylmaleate + H2O  (cytosol)
   Genes: 997884.3.2997_15.peg or 997884.3.2998_16.peg

21. 2-isopropylmalate hydratase, EC 4.2.1.33
   2-Isopropylmaleate + H2O <-> 3-Carboxy-3-hydroxy-4-methylpentanoate  (cytosol)
   Genes: 997884.3.2997_15.peg or 997884.3.2998_16.peg

22. ketol-acid reductoisomerase (2,3-dihydroxy-3-methylbutanoate), EC 1.1.1.86
   (R)-2,3-Dihydroxy-3-methylbutanoate + NADP+ <-> (S)-2-Acetolactate + H+ + NADPH  (cytosol)
   Genes: 997884.3.1288.peg

23. (S)-2-Acetolactate isomerase, EC 5.4.99.3, 1.1.1.86
   (S)-2-Acetolactate <-> 2-Oxo-3-hydroxyisovalerate  (cytosol)
   Genes: 997884.3.1288.peg

24. ketol-acid reductoisomerase (2,3-dihydroxy-3-methylbutanoate), EC 1.1.1.86
   (R)-2,3-Dihydroxy-3-methylbutanoate + NADP+ <-> 2-Oxo-3-hydroxyisovalerate + H+ + NADPH  (cytosol)
   Genes: 997884.3.1288.peg

25. Leucine oxidation by gut bacteria
   2 H2O + 3 L-leucine -> CO2 + 2 Isocaproate + Isovalerate, 3-Methylbutanoate + 3 Ammonium  (cytosol)

26. Methylmalonyl Coenzyme A Decarboxylase, EC 4.1.1.9
   H+ + (S)-methylmalonyl-CoA(5-) -> CO2 + Propanoyl-CoA  (cytosol)
   Genes: (g.28918.CDS.3372 or g.28918.CDS.1542) or g.28918.CDS.3402

27. Valine oxidation by gut bacteria
   4 H2O + 5 L-valine -> CO2 + H+ + 6 Isobutyrate, 2-Methylpropanoate + 5 Ammonium  (cytosol)